A KEGG organism pathway
Organism: Treponema pallidum subsp. pallidum SS14 (Prokaryotes > Bacteria > Spirochaetota > Treponema)
Projected from a reference pathway through KEGG orthologs, so not all of it need apply to this organism.

[Genes]
- recJ (TPASS_0704): single-stranded-DNA-specific exonuclease [K07462; EC 3.1.-.-]
- ssb (TPASS_0062): single-strand DNA binding protein Ssb [K03111]
- TPASS_0310: hypothetical protein [K03111]
- recF (TPASS_0003): recombination protein RecF [K03629]
- recR (TPASS_1004): recombination protein RecR [K06187]
- recA (TPASS_0692): protein RecA [K03553]
- ruvA (TPASS_0543): Holliday junction DNA helicase, subunit A [K03550]
- ruvB (TPASS_0162): Holliday junction DNA helicase, subunit B [K03551; EC 5.6.2.4]
- ruvC (TPASS_0517): Holliday junction nuclease, subunit C [K01159; EC 3.1.21.10]
- recG (TPASS_0687): DNA recombinase [K03655; EC 5.6.2.4]
- dnaE (TPASS_0669): DNA polymerase III, subunit alpha [K02337; EC 2.7.7.7]
- dnaN (TPASS_0002): DNA-directed DNA polymerase beta subunit [K02338; EC 2.7.7.7]
- dnaZX (TPASS_1005): DNA polymerase III, subunits gamma and tau [K02343; EC 2.7.7.7]
- TPASS_0521: possible DNA polymerase III, gamma and tau subunits [K02343; EC 2.7.7.7]
- TPASS_0588: hypothetical protein [K02340; EC 2.7.7.7]
- dnaQ (TPASS_0643): DNA polymerase III, subunit epsilon [K02342; EC 2.7.7.7]
- priA (TPASS_0230): primosomal protein N [K04066; EC 5.6.2.4]

The pathway described above: Homologous recombination - Treponema pallidum subsp. pallidum SS14
KEGG pathway tpp03440
Class: Genetic Information Processing > Replication and repair

Homologous recombination (HR) is essential for the accurate repair of DNA double-strand breaks (DSBs), potentially lethal lesions. HR takes place in the late S-G2 phase of the cell cycle and involves the generation of a single-stranded region of DNA, followed by strand invasion, formation of a Holliday junction, DNA synthesis using the intact strand as a template, branch migration and resolution. It is investigated that RecA/Rad51 family proteins play a central role. The breast cancer susceptibility protein Brca2 and the RecQ helicase BLM (Bloom syndrome mutated) are tumor suppressors that maintain genome integrity, at least in part, through HR.
